262_or_mb1_mdr_rdr_dp_mb2_lib_bz_fix (JorgeAEP/JorgeEspejel_MasterThesis): genome-scale metabolic model of an organism or community that the file does not name
File 262_or_mb1_mdr_rdr_dp_mb2_lib_bz_fix.xml in the GitHub repository JorgeAEP/JorgeEspejel_MasterThesis.

The model has 2236 reactions, 1488 metabolites and 895 genes. Metabolites by compartment: cytosol 1002, extracellular space 249, periplasm 237.
The model file names no subsystems; reactions are grouped by the subsystem or pathway that their identifiers have in BiGG, VMH, KEGG or MetaCyc, so a group may be only a fragment of its pathway.

Subsystems (reactions, genes):
- Exchange and demand reactions: 252, 0
- Transport, Inner Membrane: 172, 81
- Fatty Acid Metabolism: 132, 9
- Transport: 123, 53
- Cofactor and Prosthetic Group Biosynthesis: 110, 111
- Nucleotide Salvage Pathway: 98, 76
- Glycerophospholipid metabolism: 94, 18
- Alternate Carbon Metabolism: 92, 78
- Transport, Outer Membrane Porin: 89, 6
- Transport, Outer Membrane: 61, 23
- PHAs Metabolism: 61, 2
- Membrane Lipid Metabolism: 55, 15
- Cell Envelope Biosynthesis: 43, 33
- Inorganic Ion Transport and Metabolism: 42, 46
- Arginine and proline metabolism: 41, 29
- Transport, extracellular: 32, 19
- Murein Recycling: 30, 27
- Amino Acid Metabolism: 29, 5
- Purine and Pyrimidine Biosynthesis: 26, 27
- Valine, leucine, and isoleucine metabolism: 23, 15
- Oxidative Phosphorylation: 23, 44
- Tyrosine, Tryptophan, and Phenylalanine Metabolism: 21, 23
- Methionine Metabolism: 20, 19
- Glycolysis / Gluconeogenesis: 19, 26
- Transport, solvent extrusion: 19, 13
- Reactions with no subsystem: 16, 12
- Threonine and Lysine Metabolism: 16, 20
- Pyruvate metabolism: 15, 13
- Folate Metabolism: 15, 18
- Histidine metabolism: 15, 15
- Alternate Carbon and Nitrogen source, Amines and Polyamines Metabolism: 15, 8
- Nitrogen metabolism: 14, 15
- Pentose phosphate pathway: 14, 11
- Cysteine Metabolism: 12, 20
- Lipids: 11, 8
- Citric Acid Cycle: 11, 18
- Xenobiotic tolerance: 11, 6
- Lipopolysaccharide Biosynthesis / Recycling: 11, 12
- Murein Biosynthesis: 11, 11
- Butanoate metabolism: 10, 12
- Glycine and Serine Metabolism: 10, 11
- ATP-driven transport: 10, 2
- Lysine metabolism: 9, 6
- Valine, leucine and isoleucine degradation: 9, 13
- Aromatic Compound degradation: 8, 2
- Anaplerotic Reactions: 8, 9
- Metabolite Repair: 8, 2
- Fructose and mannose metabolism: 7, 5
- Fatty Acid Degradation: 7, 7
- Alanine and Aspartate Metabolism: 7, 11
- Methylglyoxal Metabolism: 7, 16
- Secondary transporters: 7, 6
- Fatty acid activation: 7, 3
- Alternate Carbon and Nitrogen source, D Amino acids Metabolism: 6, 1
- 4 hydroxyphenylacetate catabolism: 6, 1
- Selenoamino acid metabolism: 6, 4
- Phenylalanine, tyrosine and tryptophan biosynthesis: 6, 5
- Iron uptake and metabolism: 6, 6
- Lipid Metabolism: 5, 2
- Purine metabolism: 5, 2
- Sulfur metabolism: 5, 4
- Heavy Metal Tolerance: 5, 4
- Amino acids and related molecules: 5, 2
- Folate biosynthesis: 5, 3
- Glutamate metabolism: 5, 6
- Tyrosine metabolism: 4, 6
- Vitamins and Cofactor Biosynthesis: 4, 2
- Nucleotide Metabolism: 4, 4
- Nucleotides: 4, 4
- Propanoate metabolism: 4, 2
- Glycine, serine and threonine metabolism: 4, 6
- Xylan Metabolism: 4, 2
- Cofactor and Prosthetic Group Metabolism: 4, 10
- Energy Production and Conversion: 3, 2
- Other Amino Acid Metabolism: 3, 1
- Amino acid metabolism: Valine, Leucine and Isoleucine biosynthesis: 3, 2
- Riboflavin metabolism: 3, 3
- Purine metabolism (De novo): 3, 3
- Tryptophan metabolism: 3, 3
- Carbohydrate Metabolism: 3, 3
- Cell Envelope Biosynthesis, Cellulose Metabolism: 3, 1
- NAD Metabolism: 3, 4
- Terpenoid backbone biosynthesis: 3, 3
- Central Metabolism: 3, 6
- Inorganic polyphosphates metabolism: 3, 2
- Fatty acid synthesis: 3, 3
- Mannan Metabolism: 3, 1
- Alternate Carbon: 2, 1
- Alternate Carbon and Nitrogen source, Dipeptide Metabolism: 2, 1
- Nucleotides and nucleic acids: 2, 1
- Purine synthesis: 2, 1
- TCA cycle: 2, 2
- Stickland Reaction: 2, 1
- Methionine Salvage: 2, 1
- Starch and sucrose metabolism: 2, 3
- ROS Detoxification: 2, 4
- Oxidoreduction of electron transfer metabolites: 2, 1
- Galactose metabolism: 2, 1
- Pyrimidine metabolism: 2, 2
- Glyoxylate and dicarboxylate metabolism: 2, 2
- Alternate Carbon, Ascorbate and Aldarate Metabolism: 2, 0
- Glucan Metabolism: 2, 1
- Glyoxylate Metabolism: 2, 1
- Photorespiration/Glyoxylate Degredation: 2, 2
- Carbohydrates and related molecules: 2, 1
- Biomass and maintenance functions: 2, 2
- Gluconeogenesis: 2, 2
- Vitamin B6 metabolism: 2, 1
- Aminosugar metabolism: 2, 1
- Pantothenate and CoA biosynthesis: 1, 0
- Ubiquinone and other terpenoid-quinone biosynthesis: 1, 0
- Urea cycle and metabolism of amino groups: 1, 0
- Transport, ABC system: 1, 1
- Cofactor and Prosthetic Group Biosynthesis, Thiamine Metabolism: 1, 0
- PHB byosynthesis: 1, 1
- Vitamins & Cofactor Biosynthesis: 1, 2
- Alternate Carbon, Butanediol Metabolism: 1, 1
- Pyruvate Met: 1, 1
- Coenzymes and prosthetic groups: 1, 1
- Glycerolipid metabolism: 1, 2
- Ubiquinone Biosynthesis: 1, 1
- beta-Alanine metabolism: 1, 1
- Cofactor and Prosthetic Group Biosynthesis, Pantothenate and CoA Biosynthesis: 1, 1
- Urea cycle/amino group metabolism: 1, 1
- Cellulose Metabolism: 1, 1
- Carbon metabolism: 1, 0
- Fatty acid biosynthesis: 1, 0
- Lysine biosynthesis: 1, 1
- One carbon pool by folate: 1, 1
- Methane metabolism: 1, 2
- Glycolysis: 1, 0
- Putative Transporters: 1, 0
- Amino acid metabolism: Alanine, Aspartate and Glutamate metabolism: 1, 1
- Calvin cycle/Pentose phosphate pathway: 1, 1
- Glutathione metabolism: 1, 4
- Hydrogen production: 1, 0
- Sulfite metabolism: 1, 0
- Citrate cycle (TCA cycle): 1, 1
- Fatty acid elongation: 1, 3
- L-alpha-aminoadipic acid (L-AAA) biosynthesis: 1, 0
- Laminarine Metabolism: 1, 1
- Photosynthesis: 1, 1
- Cofactor and Prosthetic Group Biosynthesis, Terpenoid backbone biosynthesis: 1, 1
- Inositol phosphate metabolism: 1, 0
- Inositol Metabolism: 1, 1
- Nicotinate and nicotinamide metabolism: 1, 0
- Membrane bioenergetics: 1, 2
- Lysine degradation: 1, 2
- Aromatic Acid Breakdown: 1, 0
- D-Arginine and D-ornithine metabolism: 1, 0
- Phenylalanine metabolism: 1, 1
- Aromatic Compounds Degradation, Homogentisate pathway: 1, 2
- Phosphate and sulfur: 1, 2
- Channel-type facilitator: 1, 1

Biomass reaction Biomass reaction: 0.000223 10-Formyltetrahydrofolate [cytosol] + 0.513689 L-Alanine [cytosol] + 0.000223 S-Adenosyl-L-methionine [cytosol] + 0.295792 L-Arginine [cytosol] + 0.241055 L-Asparagine [cytosol] + 0.241055 L-Aspartate [cytosol] + 54.1248 ATP [cytosol] + 0.005205 Calcium [cytosol] + 0.005205 Chloride [cytosol] + 0.000576 Coenzyme A [cytosol] + 0.0001 Co2+ [cytosol] + 0.133508 CTP [cytosol] + 0.000709 Copper [cytosol] + 0.09158 L-Cysteine [cytosol] + 0.026166 DATP [cytosol] + 0.027017 DCTP [cytosol] + 0.027017 DGTP [cytosol] + 0.026166 DTTP [cytosol] + 0.000223 Flavin adenine dinucleotide oxidized [cytosol] + 0.006715 Fe2+ [cytosol] + 0.007808 Iron (Fe3+) [cytosol] + 0.26316 L-Glutamine [cytosol] + 0.26316 L-Glutamate [cytosol] + 0.612638 Glycine [cytosol] + 0.215096 GTP [cytosol] + 48.6015 H2O [cytosol] + 0.094738 L-Histidine [cytosol] + 0.290529 L-Isoleucine [cytosol] + 0.195193 Potassium [cytosol] + 0.019456 KDO(2)-lipid IV(A) [periplasm] + 0.450531 L-Leucine [cytosol] + 0.343161 L-Lysine [cytosol] + 0.153686 L-Methionine [cytosol] + 0.008675 Magnesium [cytosol] + 0.000223 5,10-Methylenetetrahydrofolate [cytosol] + 0.000691 Manganese [cytosol] + 0.0001 Menaquinol 8 [cytosol] + 0.013894 Two disacharide linked murein units, pentapeptide crosslinked tetrapeptide (A2pm->D-ala) (middle of chain) [periplasm] + 0.001831 Nicotinamide adenine dinucleotide [cytosol] + 0.000447 Nicotinamide adenine dinucleotide phosphate [cytosol] + 0.017868 Phosphatidylethanolamine (dihexadecanoyl, n-C16:0) [cytosol] + 0.045946 Phosphatidylethanolamine (dihexadecanoyl, n-C16:0) [periplasm] + 0.054154 Phosphatidylethanolamine (dihexadec-9enoyl, n-C16:1) [cytosol] + 0.02106 Phosphatidylethanolamine (dihexadec-9enoyl, n-C16:1) [periplasm] + 0.185265 L-Phenylalanine [cytosol] + 0.000223 Protoheme [cytosol] + 0.221055 L-Proline [cytosol] + 0.000223 Pyridoxal 5'-phosphate [cytosol] + 0.000223 Riboflavin [cytosol] + 0.215792 L-Serine [cytosol] + 0.000223 Siroheme [cytosol] + 0.004338 Sulfate [cytosol] + 0.000223 5,6,7,8-Tetrahydrofolate [cytosol] + 0.000223 Thiamine diphosphate [cytosol] + 0.253687 L-Threonine [cytosol] + 0.056843 L-Tryptophan [cytosol] + 0.137896 L-Tyrosine [cytosol] + 0.144104 UTP [cytosol] + 0.423162 L-Valine [cytosol] + 0.000341 Zinc [cytosol] => 53.95 ADP [cytosol] + 53.95 H+ [cytosol] + 53.9457 Phosphate [cytosol] + 0.773903 Diphosphate [cytosol]